Fatty acid oxidation in Staphylococcus aureus subsp aureus N315
Subsystem of AGORA2 Staphylococcus aureus subsp aureus N315, a genome-scale metabolic model of Staphylococcus aureus subsp aureus N315, version 2.01. It holds 9 reactions and 8 genes.

reaction | equation | compartment | EC | gene rule | PMID
acetyl-CoA C-acyltransferase (butanoyl-CoA) (r) | Acetyl-CoA + Butanoyl-CoA <-> 3-Oxohexanoyl-CoA + CoA | cytosol | 2.3.1.16 | (SA_RS01960 or SA_RS01310 or SA_RS03095) or (SA_RS01960 or SA_RS03095) | -
acetyl-CoA C-acyltransferase (hexanoyl-CoA) (r) | Acetyl-CoA + Hexanoyl-CoA (n-C6:0CoA) <-> 3-Oxooctanoyl-CoA + CoA | cytosol | 2.3.1.16 | SA_RS01960 or SA_RS01310 or SA_RS03095 | -
acetyl-CoA C-acyltransferase (octanoyl-CoA) (r) | Acetyl-CoA + Octanoyl-CoA (n-C8:0CoA) <-> 3-Oxodecanoyl-CoA + CoA | cytosol | 2.3.1.16 | SA_RS03095 or SA_RS01960 or SA_RS01310 | -
acetyl-CoA C-acyltransferase (decanoyl-CoA) (r) | Acetyl-CoA + Decanoyl-CoA (n-C10:0CoA) <-> 3-Oxododecanoyl-CoA + CoA | cytosol | 2.3.1.16 | SA_RS03095 or SA_RS01310 or SA_RS01960 | -
acetyl-CoA C-acyltransferase (dodecanoyl-CoA) (r) | Acetyl-CoA + Dodecanoyl-CoA (n-C12:0CoA) <-> 3-Oxotetradecanoyl-CoA + CoA | cytosol | 2.3.1.16 | SA_RS01960 or SA_RS01310 or SA_RS03095 | -
acetyl-CoA C-acyltransferase (tetradecanoyl-CoA) (r) | Acetyl-CoA + Tetradecanoyl-CoA (n-C14:0CoA) <-> 3-oxopalmitoyl-CoA(4-) + CoA | cytosol | 2.3.1.16 | SA_RS03095 or SA_RS01960 or SA_RS01310 | -
Acetyl Coenzyme A Carboxylase | Acetyl-CoA + ATP + Bicarbonate -> ADP + H+ + Malonyl-CoA + phosphate | cytosol | 6.4.1.2 | SA_RS08090 or SA_RS08095 | -
Malonyl Coenzyme A-Acp Transacylase | acyl carrier protein + Malonyl-CoA <-> CoA + Malonyl-[acyl-carrier protein] | cytosol | 2.3.1.85 | SA_RS06080 | -
Acetyl Coenzyme A Acp Transacylase | acyl carrier protein + Acetyl-CoA <-> Acetyl-ACP + CoA | cytosol | 2.3.1.38 | SA_RS04785 and SA_RS04780 | -

Genes: SA_RS01960, SA_RS01310, SA_RS03095, SA_RS08090, SA_RS08095, SA_RS04785, SA_RS04780, SA_RS06080